Tryptophan metabolism in Streptococcus agalactiae GB00003
Subsystem of AGORA2 Streptococcus agalactiae GB00003, a genome-scale metabolic model of Streptococcus agalactiae GB00003, version 2.01. It holds 6 reactions and 6 genes.

1. 5-Hydroxy-L-Tryptophan Decarboxy-Lyase, EC 4.1.1.28
   5-hydroxy-L-tryptophan + H+ => CO2 + Serotonin  (cytosol)
   Genes: WP_000019267.1 or SAG0301_RS114350

2. 5-Hydroxykynurenamine Decarboxy-Lyase, EC 4.1.1.28
   5-hydroxykynurenine + H+ => 5-Hydroxykynurenamine + CO2  (cytosol)
   Genes: SAG0301_RS114350 or WP_000019267.1

3. Acetyl Coenzyme A C-Acetyltransferase, EC 2.3.1.9
   2 Acetyl-CoA <=> Acetoacetyl-CoA + CoA  (cytosol)
   Genes: SAG0301_RS111675 or (WP_000796097.1 or SAG0301_RS111675)

4. 5-(2-Formylethyl)-4,6-dihydroxypicolinate: NADP+ Oxidoreductase
   5-(beta-Formylethyl)-4,6-dihydroxypicolinate + H2O + NADP+ <=> 5-(beta-Carboxyethyl)-4,6-dihydroxypicolinate + 2 H+ + NADPH  (cytosol)
   Genes: SAG0301_RS112525 or WP_000542450.1

5. 5-(2-Formylethyl)-4,6-dihydroxypicolinate: NAD+ Oxidoreductase
   5-(beta-Formylethyl)-4,6-dihydroxypicolinate + H2O + NAD+ <=> 5-(beta-Carboxyethyl)-4,6-dihydroxypicolinate + 2 H+ + NADH  (cytosol)
   Genes: WP_000542450.1 or SAG0301_RS112525

6. L-Tryptophan Decarboxy-Lyase, EC 4.1.1.28
   H+ + L-tryptophan => CO2 + Tryptamine  (cytosol)
   Genes: SAG0301_RS114350 or WP_000019267.1

Genes: WP_000019267.1, SAG0301_RS114350, SAG0301_RS111675, WP_000796097.1, SAG0301_RS112525, WP_000542450.1